Pathway: Biosynthesis of secondary metabolites - Streptomyces leeuwenhoekii (part 1 of 3)
KEGG pathway sle01110
Organism: Streptomyces leeuwenhoekii (Prokaryotes > Bacteria > Actinomycetota > Streptomyces)
The steps and any description are KEGG's general ones. This genome's genes are matched to them by orthology.
Class: Pathway map

[Valine/isoleucine biosynthesis, pyruvate => valine / 2-oxobutanoate => isoleucine (module M00019, complete in this genome)]
(1) Pyruvate <=> (S)-2-Acetolactate. (S)-2-Acetolactate + CO2 <=> 2 Pyruvate (R00226, EC 2.2.1.6). Catalysed by acetolactate synthase I/II/III large subunit: sle_03050, sle_21470, sle_44740; acetolactate synthase I/III small subunit: sle_21460.
(2) (S)-2-Acetolactate <=> 3-Hydroxy-3-methyl-2-oxobutanoic acid (R05071, EC 1.1.1.86). Catalysed by ketol-acid reductoisomerase: sle_21450.
(3) 3-Hydroxy-3-methyl-2-oxobutanoic acid <=> (R)-2,3-Dihydroxy-3-methylbutanoate. (R)-2,3-Dihydroxy-3-methylbutanoate + NADP+ <=> 3-Hydroxy-3-methyl-2-oxobutanoic acid + NADPH + H+ (R04440, EC 1.1.1.86). Catalysed by ketol-acid reductoisomerase: sle_21450.
* Alternative to steps 2-3: (S)-2-Acetolactate => (R)-2,3-Dihydroxy-3-methylbutanoate. (R)-2,3-Dihydroxy-3-methylbutanoate + NADP+ <=> (S)-2-Acetolactate + NADPH + H+ (R04439, EC 1.1.1.86). Catalysed by ketol-acid reductoisomerase: sle_21450.
(4) (R)-2,3-Dihydroxy-3-methylbutanoate <=> 3-Methyl-2-oxobutanoic acid. (R)-2,3-Dihydroxy-3-methylbutanoate <=> 3-Methyl-2-oxobutanoic acid + H2O (R04441, EC 4.2.1.9). Catalysed by dihydroxy-acid dehydratase: sle_31780.
(5) 3-Methyl-2-oxobutanoic acid <=> L-Valine. L-Valine + 2-Oxoglutarate <=> 3-Methyl-2-oxobutanoic acid + L-Glutamate (R01214, EC 2.6.1.42). Catalysed by branched-chain amino acid aminotransferase: sle_21300, sle_55630.
(6) New starting compound: 2-Oxobutanoate <=> (S)-2-Aceto-2-hydroxybutanoate. Pyruvate + 2-Oxobutanoate <=> (S)-2-Aceto-2-hydroxybutanoate + CO2 (R08648, EC 2.2.1.6). Catalysed by acetolactate synthase I/II/III large subunit: sle_03050, sle_21470, sle_44740; acetolactate synthase I/III small subunit: sle_21460.
(7) (S)-2-Aceto-2-hydroxybutanoate <=> (R)-3-Hydroxy-3-methyl-2-oxopentanoate (R05069, EC 1.1.1.86). Catalysed by ketol-acid reductoisomerase: sle_21450.
(8) (R)-3-Hydroxy-3-methyl-2-oxopentanoate <=> (R)-2,3-Dihydroxy-3-methylpentanoate. (R)-2,3-Dihydroxy-3-methylpentanoate + NADP+ <=> (R)-3-Hydroxy-3-methyl-2-oxopentanoate + NADPH + H+ (R05068, EC 1.1.1.86). Catalysed by ketol-acid reductoisomerase: sle_21450.
(9) (R)-2,3-Dihydroxy-3-methylpentanoate <=> (S)-3-Methyl-2-oxopentanoic acid. (R)-2,3-Dihydroxy-3-methylpentanoate <=> (S)-3-Methyl-2-oxopentanoic acid + H2O (R05070, EC 4.2.1.9). Catalysed by dihydroxy-acid dehydratase: sle_31780.
(10) (S)-3-Methyl-2-oxopentanoic acid <=> L-Isoleucine. L-Isoleucine + 2-Oxoglutarate <=> (S)-3-Methyl-2-oxopentanoic acid + L-Glutamate (R02199, EC 2.6.1.42). Catalysed by branched-chain amino acid aminotransferase: sle_21300, sle_55630.

[Histidine biosynthesis, PRPP => histidine (module M00026, complete in this genome)]
(1) 5-Phospho-alpha-D-ribose 1-diphosphate <=> 1-(5-Phospho-D-ribosyl)-ATP. 1-(5-Phospho-D-ribosyl)-ATP + Diphosphate <=> ATP + 5-Phospho-alpha-D-ribose 1-diphosphate (R01071, EC 2.4.2.17). Catalysed by ATP phosphoribosyltransferase: sle_56570.
(2) 1-(5-Phospho-D-ribosyl)-ATP <=> Phosphoribosyl-AMP. 1-(5-Phospho-D-ribosyl)-ATP + H2O <=> Phosphoribosyl-AMP + Diphosphate (R04035, EC 3.6.1.31). Catalysed by phosphoribosyl-ATP pyrophosphohydrolase: sle_56560.
(3) Phosphoribosyl-AMP <=> 5-(5-Phospho-D-ribosylaminoformimino)-1-(5-phosphoribosyl)-imidazole-4-carboxamide. Phosphoribosyl-AMP + H2O <=> 5-(5-Phospho-D-ribosylaminoformimino)-1-(5-phosphoribosyl)-imidazole-4-carboxamide (R04037, EC 3.5.4.19). Catalysed by phosphoribosyl-AMP cyclohydrolase: sle_50960.
(4) 5-(5-Phospho-D-ribosylaminoformimino)-1-(5-phosphoribosyl)-imidazole-4-carboxamide <=> N-(5'-Phospho-D-1'-ribulosylformimino)-5-amino-1-(5''-phospho-D-ribosyl)-4-imidazolecarboxamide (R04640, EC 5.3.1.16). Catalysed by phosphoribosyl isomerase A: sle_50920.
(5) N-(5'-Phospho-D-1'-ribulosylformimino)-5-amino-1-(5''-phospho-D-ribosyl)-4-imidazolecarboxamide <=> D-erythro-1-(Imidazol-4-yl)glycerol 3-phosphate. N-(5'-Phospho-D-1'-ribulosylformimino)-5-amino-1-(5''-phospho-D-ribosyl)-4-imidazolecarboxamide + L-Glutamine <=> D-erythro-1-(Imidazol-4-yl)glycerol 3-phosphate + 1-(5'-Phosphoribosyl)-5-amino-4-imidazolecarboxamide + L-Glutamate (R04558, EC 4.3.2.10). Catalysed by imidazole glycerol-phosphate synthase subunit HisF: sle_50940; imidazole glycerol-phosphate synthase subunit HisH: sle_50910.
(6) D-erythro-1-(Imidazol-4-yl)glycerol 3-phosphate <=> 3-(Imidazol-4-yl)-2-oxopropyl phosphate. D-erythro-1-(Imidazol-4-yl)glycerol 3-phosphate <=> 3-(Imidazol-4-yl)-2-oxopropyl phosphate + H2O (R03457, EC 4.2.1.19). Catalysed by imidazoleglycerol-phosphate dehydratase: sle_50890.
(7) 3-(Imidazol-4-yl)-2-oxopropyl phosphate <=> L-Histidinol phosphate. L-Histidinol phosphate + 2-Oxoglutarate <=> 3-(Imidazol-4-yl)-2-oxopropyl phosphate + L-Glutamate (R03243, EC 2.6.1.9). Catalysed by histidinol-phosphate aminotransferase: sle_36490, sle_50880, sle_52740.
(8) L-Histidinol phosphate <=> L-Histidinol. L-Histidinol phosphate + H2O <=> L-Histidinol + Orthophosphate (R03013, EC 3.1.3.15). Catalysed by histidinol-phosphatase: sle_25320.
(9) L-Histidinol <=> L-Histidinal. L-Histidinol + NAD+ <=> L-Histidinal + NADH + H+ (R03012, EC 1.1.1.23). Catalysed by histidinol dehydrogenase: sle_50870.
(10) L-Histidinal <=> L-Histidine. L-Histidinal + H2O + NAD+ <=> L-Histidine + NADH + H+ (R01163, EC 1.1.1.23). Catalysed by histidinol dehydrogenase: sle_50870.

[C5 isoprenoid biosynthesis, non-mevalonate pathway (module M00096, complete in this genome)]
(1) D-Glyceraldehyde 3-phosphate + Pyruvate <=> 1-Deoxy-D-xylulose 5-phosphate. Pyruvate + D-Glyceraldehyde 3-phosphate <=> 1-Deoxy-D-xylulose 5-phosphate + CO2 (R05636, EC 2.2.1.7). Catalysed by 1-deoxy-D-xylulose-5-phosphate synthase: sle_10490, sle_13130, sle_16980.
(2) 1-Deoxy-D-xylulose 5-phosphate <=> 2-C-Methyl-D-erythritol 4-phosphate. 2-C-Methyl-D-erythritol 4-phosphate + NADP+ <=> 1-Deoxy-D-xylulose 5-phosphate + NADPH + H+ (R05688, EC 1.1.1.267). Catalysed by 1-deoxy-D-xylulose-5-phosphate reductoisomerase: sle_19870.
(3) 2-C-Methyl-D-erythritol 4-phosphate <=> 4-(Cytidine 5'-diphospho)-2-C-methyl-D-erythritol. 2-C-Methyl-D-erythritol 4-phosphate + CTP <=> 4-(Cytidine 5'-diphospho)-2-C-methyl-D-erythritol + Diphosphate (R05633, EC 2.7.7.60). Catalysed by 2-C-methyl-D-erythritol 4-phosphate cytidylyltransferase: sle_38760.
(4) 4-(Cytidine 5'-diphospho)-2-C-methyl-D-erythritol <=> 2-Phospho-4-(cytidine 5'-diphospho)-2-C-methyl-D-erythritol. 4-(Cytidine 5'-diphospho)-2-C-methyl-D-erythritol + ATP <=> 2-Phospho-4-(cytidine 5'-diphospho)-2-C-methyl-D-erythritol + ADP (R05634, EC 2.7.1.148). Catalysed by 4-diphosphocytidyl-2-C-methyl-D-erythritol kinase: sle_41380.
(5) 2-Phospho-4-(cytidine 5'-diphospho)-2-C-methyl-D-erythritol <=> 2-C-Methyl-D-erythritol 2,4-cyclodiphosphate. 2-Phospho-4-(cytidine 5'-diphospho)-2-C-methyl-D-erythritol <=> 2-C-Methyl-D-erythritol 2,4-cyclodiphosphate + CMP (R05637, EC 4.6.1.12). Catalysed by 2-C-methyl-D-erythritol 2,4-cyclodiphosphate synthase: sle_38770.
(6) 2-C-Methyl-D-erythritol 2,4-cyclodiphosphate <=> 1-Hydroxy-2-methyl-2-butenyl 4-diphosphate. 2-C-Methyl-D-erythritol 2,4-cyclodiphosphate + 2 Reduced ferredoxin <=> 1-Hydroxy-2-methyl-2-butenyl 4-diphosphate + H2O + 2 Oxidized ferredoxin (R08689, EC 1.17.7.1). Catalysed by (E)-4-hydroxy-3-methylbut-2-enyl-diphosphate synthase: sle_13120, sle_19850. Alternatively: 1-Hydroxy-2-methyl-2-butenyl 4-diphosphate + H2O + Oxidized flavodoxin <=> 2-C-Methyl-D-erythritol 2,4-cyclodiphosphate + Reduced flavodoxin (R10859, EC 1.17.7.3). Catalysed by (E)-4-hydroxy-3-methylbut-2-enyl-diphosphate synthase: sle_13120, sle_19850.
(7) 1-Hydroxy-2-methyl-2-butenyl 4-diphosphate <=> Isopentenyl diphosphate. 1-Hydroxy-2-methyl-2-butenyl 4-diphosphate + 2 Reduced ferredoxin + 2 H+ <=> Isopentenyl diphosphate + 2 Oxidized ferredoxin + H2O (R05884, EC 1.17.7.4). Catalysed by 4-hydroxy-3-methylbut-2-en-1-yl diphosphate reductase: sle_13140, sle_26540.
(8) Isopentenyl diphosphate <=> Dimethylallyl diphosphate (R01123, EC 5.3.3.2). Catalysed by isopentenyl-diphosphate Delta-isomerase: sle_10650.

[Siroheme biosynthesis, glutamyl-tRNA => siroheme (module M00846, complete in this genome)]
(1) L-Glutamyl-tRNA(Glu) <=> (S)-4-Amino-5-oxopentanoate. L-Glutamyl-tRNA(Glu) + NADPH + H+ <=> (S)-4-Amino-5-oxopentanoate + tRNA(Glu) + NADP+ (R04109, EC 1.2.1.70). Catalysed by glutamyl-tRNA reductase: sle_31490.
(2) (S)-4-Amino-5-oxopentanoate <=> 5-Aminolevulinate. 5-Aminolevulinate <=> (S)-4-Amino-5-oxopentanoate (R02272, EC 5.4.3.8). Catalysed by glutamate-1-semialdehyde 2,1-aminomutase: sle_01800, sle_31230.
(3) 5-Aminolevulinate <=> Porphobilinogen. 2 5-Aminolevulinate <=> Porphobilinogen + 2 H2O (R00036, EC 4.2.1.24). Catalysed by porphobilinogen synthase: sle_31450.
(4) Porphobilinogen <=> Hydroxymethylbilane. 4 Porphobilinogen + H2O <=> Hydroxymethylbilane + 4 Ammonia (R00084, EC 2.5.1.61). Catalysed by hydroxymethylbilane synthase: sle_31480, sle_65430.
(5) Hydroxymethylbilane <=> Uroporphyrinogen III. Hydroxymethylbilane <=> Uroporphyrinogen III + H2O (R03165, EC 4.2.1.75). Catalysed by uroporphyrinogen-III synthase: sle_43200; uroporphyrinogen III methyltransferase / synthase: sle_31470.
(6) Uroporphyrinogen III <=> Precorrin 2. 2 S-Adenosyl-L-methionine + Uroporphyrinogen III <=> 2 S-Adenosyl-L-homocysteine + Precorrin 2 (R03194, EC 2.1.1.107). Catalysed by uroporphyrin-III C-methyltransferase / precorrin-2 dehydrogenase / sirohydrochlorin ferrochelatase: sle_55560; uroporphyrinogen III methyltransferase / synthase: sle_31470.
(7) Precorrin 2 <=> Sirohydrochlorin. Precorrin 2 + NAD+ <=> Sirohydrochlorin + NADH + H+ (R03947, EC 1.3.1.76). Catalysed by uroporphyrin-III C-methyltransferase / precorrin-2 dehydrogenase / sirohydrochlorin ferrochelatase: sle_55560.
(8) Sirohydrochlorin <=> Siroheme. Siroheme + 2 H+ <=> Fe2+ + Sirohydrochlorin (R02864, EC 4.99.1.4). Catalysed by uroporphyrin-III C-methyltransferase / precorrin-2 dehydrogenase / sirohydrochlorin ferrochelatase: sle_55560.

[Pentalenolactone biosynthesis, farnesyl-PP => pentalenolactone (module M00819, complete in this genome)]
(1) trans,trans-Farnesyl diphosphate <=> Pentalenene. trans,trans-Farnesyl diphosphate <=> Pentalenene + Diphosphate (R02305, EC 4.2.3.7). Catalysed by pentalenene synthase: sle_13160.
(2) Pentalenene <=> Pentalen-13-al. Pentalenene + 4 Reduced ferredoxin + 4 H+ + 2 Oxygen <=> Pentalen-13-al + 4 Oxidized ferredoxin + 3 H2O (R09814, EC 1.14.15.32). Catalysed by pentalenene oxygenase: sle_13150.
(3) Pentalen-13-al => 1-Deoxypentalenate. Reaction R11315. No gene is listed for this step.
(4) 1-Deoxypentalenate <=> 1-Deoxy-11beta-hydroxypentalenate. 1-Deoxypentalenate + 2-Oxoglutarate + Oxygen <=> 1-Deoxy-11beta-hydroxypentalenate + Succinate + CO2 (R10157, EC 1.14.11.35). Catalysed by 1-deoxypentalenic acid 11beta-hydroxylase: sle_13220.
(5) 1-Deoxy-11beta-hydroxypentalenate <=> 1-Deoxy-11-oxopentalenate. 1-Deoxy-11beta-hydroxypentalenate + NAD+ <=> 1-Deoxy-11-oxopentalenate + NADH + H+ (R10156, EC 1.1.1.340). Catalysed by 1-deoxy-11beta-hydroxypentalenate dehydrogenase: sle_13200.
(6) 1-Deoxy-11-oxopentalenate <=> Pentalenolactone D. 1-Deoxy-11-oxopentalenate + NADPH + H+ + Oxygen <=> Pentalenolactone D + NADP+ + H2O (R10154, EC 1.14.13.170). Catalysed by pentalenolactone D synthase: sle_13190.
(7) Pentalenolactone D <=> Pentalenolactone F. Pentalenolactone D + 2 2-Oxoglutarate + 2 Oxygen <=> Pentalenolactone F + 2 Succinate + 2 CO2 + H2O (R10145, EC 1.14.11.36). Catalysed by pentalenolactone F synthase: sle_13180.
(8) Pentalenolactone F <=> Pentalenolactone. Pentalenolactone F + Oxygen + 2 Reduced ferredoxin + 2 H+ <=> Pentalenolactone + 2 Oxidized ferredoxin + 2 H2O (R10162, EC 1.14.19.8). Catalysed by pentalenolactone synthase: sle_13230.

[Glyoxylate cycle (module M00012, complete in this genome)]
(1) Acetyl-CoA + Oxaloacetate <=> Citrate. Citrate + CoA <=> Acetyl-CoA + H2O + Oxaloacetate (R00351, EC 2.3.3.1). Catalysed by citrate synthase: sle_39880, sle_45080.
(2) Citrate <=> cis-Aconitate. Citrate <=> cis-Aconitate + H2O (R01325, EC 4.2.1.3). Catalysed by aconitate hydratase: sle_17110.
(3) cis-Aconitate <=> Isocitrate. Isocitrate <=> cis-Aconitate + H2O (R01900, EC 4.2.1.3). Catalysed by aconitate hydratase: sle_17110.
(4) Isocitrate <=> Glyoxylate. Isocitrate <=> Succinate + Glyoxylate (R00479, EC 4.1.3.1). Catalysed by isocitrate/methylisocitrate lyase: sle_00990.
(5) Acetyl-CoA + Glyoxylate <=> (S)-Malate. (S)-Malate + CoA <=> Acetyl-CoA + H2O + Glyoxylate (R00472, EC 2.3.3.9). Catalysed by malate synthase: sle_14390.
(6) (S)-Malate <=> Oxaloacetate. (S)-Malate + NAD+ <=> Oxaloacetate + NADH + H+ (R00342, EC 1.1.1.37). Catalysed by malate dehydrogenase: sle_28550.

[Threonine biosynthesis, aspartate => homoserine => threonine (module M00018, complete in this genome)]
(1) L-Aspartate <=> 4-Phospho-L-aspartate. ATP + L-Aspartate <=> ADP + 4-Phospho-L-aspartate (R00480, EC 2.7.2.4). Catalysed by aspartate kinase: sle_33510.
(2) 4-Phospho-L-aspartate <=> L-Aspartate 4-semialdehyde. L-Aspartate 4-semialdehyde + Orthophosphate + NADP+ <=> 4-Phospho-L-aspartate + NADPH + H+ (R02291, EC 1.2.1.11). Catalysed by aspartate-semialdehyde dehydrogenase: sle_33500, sle_45970.
(3) L-Aspartate 4-semialdehyde <=> L-Homoserine. L-Homoserine + NAD+ <=> L-Aspartate 4-semialdehyde + NADH + H+ (R01773, EC 1.1.1.3). Catalysed by homoserine dehydrogenase: sle_23070. Alternatively: L-Homoserine + NADP+ <=> L-Aspartate 4-semialdehyde + NADPH + H+ (R01775, EC 1.1.1.3). Catalysed by homoserine dehydrogenase: sle_23070.
(4) L-Homoserine <=> O-Phospho-L-homoserine. ATP + L-Homoserine <=> ADP + O-Phospho-L-homoserine (R01771, EC 2.7.1.39). Catalysed by homoserine kinase: sle_23050.
(5) O-Phospho-L-homoserine <=> L-Threonine. O-Phospho-L-homoserine + H2O <=> L-Threonine + Orthophosphate (R01466, EC 4.2.3.1). Catalysed by threonine synthase: sle_23060, sle_39120.

[Lycopene biosynthesis, geranylgeranyl-PP => lycopene (module M00097, complete in this genome)]
(1) Geranylgeranyl diphosphate <=> Prephytoene diphosphate. 2 Geranylgeranyl diphosphate <=> Diphosphate + Prephytoene diphosphate (R02065, EC 2.5.1.32). Catalysed by 15-cis-phytoene synthase: sle_09110, sle_10550, sle_65930.
(2) Prephytoene diphosphate <=> 15-cis-Phytoene. Prephytoene diphosphate <=> Diphosphate + 15-cis-Phytoene (R04218, EC 2.5.1.32). Catalysed by 15-cis-phytoene synthase: sle_09110, sle_10550, sle_65930.
(3) 15-cis-Phytoene <=> 15,9'-dicis-Phytofluene. Reaction R09653. No gene is listed for this step.
(4) 15,9'-dicis-Phytofluene <=> 9,15,9'-tricis-zeta-Carotene. Reaction R09654. No gene is listed for this step.
(5) 9,15,9'-tricis-zeta-Carotene <=> 9,9'-dicis-zeta-Carotene. Reaction R09655. No gene is listed for this step.
(6) 9,9'-dicis-zeta-Carotene <=> 7,9,9'-tricis-Neurosporene. Reaction R09656. No gene is listed for this step.
(7) 7,9,9'-tricis-Neurosporene <=> 7,9,7',9'-tetracis-Lycopene. Reaction R09658. No gene is listed for this step.
(8) 7,9,7',9'-tetracis-Lycopene <=> Lycopene. Reaction R07512. No gene is listed for this step.
(9) From the product of step 2: 15-cis-Phytoene <=> all-trans-Phytofluene. 15-cis-Phytoene + Acceptor <=> all-trans-Phytofluene + Reduced acceptor (R09692, EC 1.3.99.28, 1.3.99.29, 1.3.99.31). Catalysed by phytoene desaturase: sle_65920.
(10) all-trans-Phytofluene <=> all-trans-zeta-Carotene. all-trans-Phytofluene + Acceptor <=> all-trans-zeta-Carotene + Reduced acceptor (R04787, EC 1.3.99.28, 1.3.99.29, 1.3.99.31). Catalysed by phytoene desaturase: sle_65920.
(11) all-trans-zeta-Carotene <=> all-trans-Neurosporene. all-trans-zeta-Carotene + Reduced acceptor + Oxygen <=> all-trans-Neurosporene + 2 H2O + Acceptor (R04798, EC 1.3.99.26, 1.3.99.28, 1.3.99.31). Catalysed by phytoene desaturase: sle_65920.
(12) all-trans-Neurosporene <=> Lycopene. all-trans-Neurosporene + Reduced acceptor + Oxygen <=> Lycopene + Acceptor + 2 H2O (R04800, EC 1.3.99.26, 1.3.99.31). Catalysed by phytoene desaturase: sle_65920.

[Ornithine-ammonia cycle (module M00978, complete in this genome)]
(1) Ammonia <=> L-Glutamine. ATP + L-Glutamate + Ammonia <=> ADP + Orthophosphate + L-Glutamine (R00253, EC 6.3.1.2). Catalysed by glutamine synthetase: sle_49190, sle_49400, sle_49440, sle_55040.
(2) L-Glutamine <=> Carbamoyl phosphate. 2 ATP + L-Glutamine + HCO3- + H2O <=> 2 ADP + Orthophosphate + L-Glutamate + Carbamoyl phosphate (R00575, EC 6.3.5.5). Catalysed by carbamoyl-phosphate synthase large subunit: sle_56260; carbamoyl-phosphate synthase small subunit: sle_56250.
(3) Carbamoyl phosphate <=> L-Citrulline. Carbamoyl phosphate + L-Ornithine <=> Orthophosphate + L-Citrulline (R01398, EC 2.1.3.3). Catalysed by ornithine carbamoyltransferase: sle_17360.
(4) L-Citrulline <=> N-(L-Arginino)succinate. ATP + L-Citrulline + L-Aspartate <=> AMP + Diphosphate + N-(L-Arginino)succinate (R01954, EC 6.3.4.5). Catalysed by argininosuccinate synthase: sle_55390.
(5) N-(L-Arginino)succinate <=> L-Arginine. N-(L-Arginino)succinate <=> Fumarate + L-Arginine (R01086, EC 4.3.2.1). Catalysed by argininosuccinate lyase: sle_55400.
(6) L-Arginine <=> CO2 + Ammonia. L-Arginine + 2 H2O <=> L-Ornithine + CO2 + 2 Ammonia (R13308, EC 3.5.3.27). Catalysed by arginine dihydrolase: sle_58750.

[Leucine biosynthesis, 2-oxoisovalerate => 2-oxoisocaproate (module M00432, complete in this genome)]
(1) 3-Methyl-2-oxobutanoic acid + Acetyl-CoA <=> alpha-Isopropylmalate. alpha-Isopropylmalate + CoA <=> Acetyl-CoA + 3-Methyl-2-oxobutanoic acid + H2O (R01213, EC 2.3.3.13). Catalysed by 2-isopropylmalate synthase: sle_21250, sle_22000, sle_47020.
(2) alpha-Isopropylmalate <=> (2R,3S)-3-Isopropylmalate. alpha-Isopropylmalate <=> 2-Isopropylmaleate + H2O (R03968, EC 4.2.1.33). Catalysed by 3-isopropylmalate/(R)-2-methylmalate dehydratase large subunit: sle_21040; 3-isopropylmalate/(R)-2-methylmalate dehydratase small subunit: sle_21030. Then: (2R,3S)-3-Isopropylmalate <=> 2-Isopropylmaleate + H2O (R04001, EC 4.2.1.33). Catalysed by 3-isopropylmalate/(R)-2-methylmalate dehydratase large subunit: sle_21040; 3-isopropylmalate/(R)-2-methylmalate dehydratase small subunit: sle_21030.
(3) (2R,3S)-3-Isopropylmalate => 4-Methyl-2-oxopentanoate. (2R,3S)-3-Isopropylmalate + NAD+ <=> (2S)-2-Isopropyl-3-oxosuccinate + NADH + H+ (R04426, EC 1.1.1.85). Catalysed by 3-isopropylmalate dehydrogenase: sle_21310. Then: 4-Methyl-2-oxopentanoate + CO2 <=> (2S)-2-Isopropyl-3-oxosuccinate (R01652). Non-enzymatic.

[C10-C20 isoprenoid biosynthesis, bacteria (module M00364, complete in this genome)]
(1) Dimethylallyl diphosphate + Isopentenyl diphosphate <=> Geranyl diphosphate. Dimethylallyl diphosphate + Isopentenyl diphosphate <=> Diphosphate + Geranyl diphosphate (R01658, EC 2.5.1.1). Catalysed by geranylgeranyl diphosphate synthase, type I: sle_10530, sle_13170, sle_24890.
(2) Geranyl diphosphate + Isopentenyl diphosphate <=> trans,trans-Farnesyl diphosphate. Geranyl diphosphate + Isopentenyl diphosphate <=> Diphosphate + trans,trans-Farnesyl diphosphate (R02003, EC 2.5.1.10). Catalysed by geranylgeranyl diphosphate synthase, type I: sle_10530, sle_13170, sle_24890.
(3) trans,trans-Farnesyl diphosphate + Isopentenyl diphosphate <=> Geranylgeranyl diphosphate. trans,trans-Farnesyl diphosphate + Isopentenyl diphosphate <=> Diphosphate + Geranylgeranyl diphosphate (R02061, EC 2.5.1.29). Catalysed by geranylgeranyl diphosphate synthase, type I: sle_10530, sle_13170, sle_24890.

[Heme biosynthesis, plants and bacteria, glutamate => heme (module M00121, partly present)]
(1) L-Glutamate <=> L-Glutamyl-tRNA(Glu). tRNA(Glu) + L-Glutamate + ATP <=> L-Glutamyl-tRNA(Glu) + Diphosphate + AMP (R05578, EC 6.1.1.17). Catalysed by glutamyl-tRNA synthetase: sle_21080, sle_33280.
(2) L-Glutamyl-tRNA(Glu) <=> (S)-4-Amino-5-oxopentanoate. Reaction R04109 (sle_31490), as in step 1 of module M00846.
(3) (S)-4-Amino-5-oxopentanoate <=> 5-Aminolevulinate. Reaction R02272 (sle_01800, sle_31230), as in step 2 of module M00846.
(4) 5-Aminolevulinate <=> Porphobilinogen. Reaction R00036 (sle_31450), as in step 3 of module M00846.
(5) Porphobilinogen <=> Hydroxymethylbilane. Reaction R00084 (sle_31480, sle_65430), as in step 4 of module M00846.
(6) Hydroxymethylbilane <=> Uroporphyrinogen III. Reaction R03165 (sle_43200, sle_31470), as in step 5 of module M00846.
(7) Uroporphyrinogen III <=> Coproporphyrinogen III. Uroporphyrinogen III <=> Coproporphyrinogen III + 4 CO2 (R03197, EC 4.1.1.37). Catalysed by uroporphyrinogen decarboxylase: sle_16770.
(8) Coproporphyrinogen III <=> Protoporphyrinogen IX. Reaction R03220 or R06895. No gene is listed for this step.
(9) Protoporphyrinogen IX <=> Protoporphyrin. Protoporphyrinogen IX + 3 Oxygen <=> Protoporphyrin + 3 Hydrogen peroxide (R03222, EC 1.3.3.4). Catalysed by protoporphyrinogen/coproporphyrinogen III oxidase: sle_16400.
(10) Protoporphyrin <=> Heme. Protoporphyrin + Fe2+ <=> Heme + 2 H+ (R00310, EC 4.98.1.1). Catalysed by protoporphyrin/coproporphyrin ferrochelatase: sle_18270.

[Lysine biosynthesis, DAP aminotransferase pathway, aspartate => lysine (module M00527, partly present)]
(1) L-Aspartate <=> 4-Phospho-L-aspartate. Reaction R00480 (sle_33510), as in step 1 of module M00018.
(2) 4-Phospho-L-aspartate <=> L-Aspartate 4-semialdehyde. Reaction R02291 (sle_33500, sle_45970), as in step 2 of module M00018.
(3) L-Aspartate 4-semialdehyde <=> (2S,4S)-4-Hydroxy-2,3,4,5-tetrahydrodipicolinate. L-Aspartate 4-semialdehyde + Pyruvate <=> (2S,4S)-4-Hydroxy-2,3,4,5-tetrahydrodipicolinate + H2O (R10147, EC 4.3.3.7). Catalysed by 4-hydroxy-tetrahydrodipicolinate synthase: sle_19250, sle_52270, sle_52430.
(4) (2S,4S)-4-Hydroxy-2,3,4,5-tetrahydrodipicolinate <=> 2,3,4,5-Tetrahydrodipicolinate. 2,3,4,5-Tetrahydrodipicolinate + NAD+ + H2O <=> (2S,4S)-4-Hydroxy-2,3,4,5-tetrahydrodipicolinate + NADH + H+ (R04198, EC 1.17.1.8). Catalysed by 4-hydroxy-tetrahydrodipicolinate reductase: sle_19300. Alternatively: 2,3,4,5-Tetrahydrodipicolinate + NADP+ + H2O <=> (2S,4S)-4-Hydroxy-2,3,4,5-tetrahydrodipicolinate + NADPH + H+ (R04199, EC 1.17.1.8). Catalysed by 4-hydroxy-tetrahydrodipicolinate reductase: sle_19300.
(5) 2,3,4,5-Tetrahydrodipicolinate <=> LL-2,6-Diaminoheptanedioate. Reaction R07613. No gene is listed for this step.
(6) LL-2,6-Diaminoheptanedioate <=> meso-2,6-Diaminoheptanedioate (R02735, EC 5.1.1.7). Catalysed by diaminopimelate epimerase: sle_18780.
(7) meso-2,6-Diaminoheptanedioate <=> L-Lysine. meso-2,6-Diaminoheptanedioate <=> L-Lysine + CO2 (R00451, EC 4.1.1.20). Catalysed by diaminopimelate decarboxylase: sle_23080, sle_42030, sle_63730.

[Riboflavin biosynthesis, plants and bacteria, GTP => riboflavin/FMN/FAD (module M00125, partly present)]
(1) GTP <=> 2,5-Diamino-6-(5-phospho-D-ribosylamino)pyrimidin-4(3H)-one. GTP + 4 H2O <=> Formate + 2,5-Diamino-6-(5-phospho-D-ribosylamino)pyrimidin-4(3H)-one + 2 Orthophosphate (R00425, EC 3.5.4.25). Catalysed by 3,4-dihydroxy 2-butanone 4-phosphate synthase / GTP cyclohydrolase II: sle_56540.
(2) 2,5-Diamino-6-(5-phospho-D-ribosylamino)pyrimidin-4(3H)-one <=> 5-Amino-6-(5'-phosphoribosylamino)uracil. Reaction R03459. No gene is listed for this step.
(3) 5-Amino-6-(5'-phosphoribosylamino)uracil <=> 5-Amino-6-(5'-phospho-D-ribitylamino)uracil. Reaction R03458. No gene is listed for this step.
(4) 5-Amino-6-(5'-phospho-D-ribitylamino)uracil <=> 5-Amino-6-(1-D-ribitylamino)uracil. 5-Amino-6-(5'-phospho-D-ribitylamino)uracil + H2O <=> 5-Amino-6-(1-D-ribitylamino)uracil + Orthophosphate (R07280, EC 3.1.3.104). Catalysed by FMN hydrolase / 5-amino-6-(5-phospho-D-ribitylamino)uracil phosphatase: sle_57740.
(5) New starting compound: D-Ribulose 5-phosphate <=> L-3,4-Dihydroxybutan-2-one 4-phosphate. D-Ribulose 5-phosphate <=> L-3,4-Dihydroxybutan-2-one 4-phosphate + Formate (R07281, EC 4.1.99.12). Catalysed by 3,4-dihydroxy 2-butanone 4-phosphate synthase / GTP cyclohydrolase II: sle_56540.
(6) 5-Amino-6-(1-D-ribitylamino)uracil + L-3,4-Dihydroxybutan-2-one 4-phosphate <=> 6,7-Dimethyl-8-(D-ribityl)lumazine. 5-Amino-6-(1-D-ribitylamino)uracil + L-3,4-Dihydroxybutan-2-one 4-phosphate <=> 6,7-Dimethyl-8-(D-ribityl)lumazine + 2 H2O + Orthophosphate (R04457, EC 2.5.1.78). Catalysed by 6,7-dimethyl-8-ribityllumazine synthase: sle_56550.
(7) 6,7-Dimethyl-8-(D-ribityl)lumazine <=> Riboflavin. 2 6,7-Dimethyl-8-(D-ribityl)lumazine <=> Riboflavin + 5-Amino-6-(1-D-ribitylamino)uracil (R00066, EC 2.5.1.9). Catalysed by riboflavin synthase: sle_56520.
(8) Riboflavin <=> FMN. ATP + Riboflavin <=> ADP + FMN (R00549, EC 2.7.1.26). Catalysed by riboflavin kinase / FMN adenylyltransferase: sle_19710.
(9) FMN <=> FAD. ATP + FMN <=> Diphosphate + FAD (R00161, EC 2.7.7.2). Catalysed by riboflavin kinase / FMN adenylyltransferase: sle_19710.

[Shikimate pathway, phosphoenolpyruvate + erythrose-4P => chorismate (module M00022, partly present)]
(1) Phosphoenolpyruvate + D-Erythrose 4-phosphate <=> 2-Dehydro-3-deoxy-D-arabino-heptonate 7-phosphate. Phosphoenolpyruvate + D-Erythrose 4-phosphate + H2O <=> 2-Dehydro-3-deoxy-D-arabino-heptonate 7-phosphate + Orthophosphate (R01826, EC 2.5.1.54). Catalysed by 3-deoxy-7-phosphoheptulonate synthase: sle_01610, sle_50220.
(2) 2-Dehydro-3-deoxy-D-arabino-heptonate 7-phosphate <=> 3-Dehydroquinate. 2-Dehydro-3-deoxy-D-arabino-heptonate 7-phosphate <=> 3-Dehydroquinate + Orthophosphate (R03083, EC 4.2.3.4). Catalysed by 3-dehydroquinate synthase: sle_56150.
(3) 3-Dehydroquinate <=> 3-Dehydroshikimate. 3-Dehydroquinate <=> 3-Dehydroshikimate + H2O (R03084, EC 4.2.1.10). Catalysed by 3-dehydroquinate dehydratase II: sle_51800.
(4) 3-Dehydroshikimate <=> Shikimate. Reaction R02413. No gene is listed for this step.
(5) Shikimate <=> Shikimate 3-phosphate. ATP + Shikimate <=> ADP + Shikimate 3-phosphate (R02412, EC 2.7.1.71). Catalysed by shikimate kinase: sle_56140.
(6) Shikimate 3-phosphate <=> 5-O-(1-Carboxyvinyl)-3-phosphoshikimate. Phosphoenolpyruvate + Shikimate 3-phosphate <=> Orthophosphate + 5-O-(1-Carboxyvinyl)-3-phosphoshikimate (R03460, EC 2.5.1.19). Catalysed by 3-phosphoshikimate 1-carboxyvinyltransferase: sle_25280.
(7) 5-O-(1-Carboxyvinyl)-3-phosphoshikimate <=> Chorismate. 5-O-(1-Carboxyvinyl)-3-phosphoshikimate <=> Chorismate + Orthophosphate (R01714, EC 4.2.3.5). Catalysed by chorismate synthase: sle_56130.

[Tryptophan biosynthesis, chorismate => tryptophan (module M00023, partly present)]
(1) Chorismate <=> Anthranilate. Chorismate + Ammonia <=> Anthranilate + Pyruvate + H2O (R00985, EC 4.1.3.27). Catalysed by anthranilate synthase component I: sle_50970. Alternatively: Chorismate + L-Glutamine <=> Anthranilate + Pyruvate + L-Glutamate (R00986, EC 4.1.3.27). Catalysed by anthranilate synthase component I: sle_50970.
(2) Anthranilate <=> N-(5-Phospho-D-ribosyl)anthranilate. N-(5-Phospho-D-ribosyl)anthranilate + Diphosphate <=> Anthranilate + 5-Phospho-alpha-D-ribose 1-diphosphate (R01073, EC 2.4.2.18). Catalysed by anthranilate phosphoribosyltransferase: sle_16060, sle_49920.
(3) N-(5-Phospho-D-ribosyl)anthranilate <=> 1-(2-Carboxyphenylamino)-1-deoxy-D-ribulose 5-phosphate (R03509, EC 5.3.1.24). Catalysed by phosphoribosyl isomerase A: sle_50920.
(4) 1-(2-Carboxyphenylamino)-1-deoxy-D-ribulose 5-phosphate <=> Indoleglycerol phosphate. 1-(2-Carboxyphenylamino)-1-deoxy-D-ribulose 5-phosphate <=> Indoleglycerol phosphate + CO2 + H2O (R03508, EC 4.1.1.48). Catalysed by indole-3-glycerol phosphate synthase: sle_51010.
(5) Indoleglycerol phosphate <=> L-Tryptophan. L-Serine + Indoleglycerol phosphate <=> L-Tryptophan + D-Glyceraldehyde 3-phosphate + H2O (R02722, EC 4.2.1.20). Catalysed by tryptophan synthase alpha chain: sle_51030; tryptophan synthase beta chain: sle_51020.

[Trehalose biosynthesis, D-glucose-1P => trehalose (module M00565, partly present)]
(1) D-Glucose 1-phosphate <=> ADP-glucose. ATP + D-Glucose 1-phosphate <=> Diphosphate + ADP-glucose (R00948, EC 2.7.7.27). Catalysed by glucose-1-phosphate adenylyltransferase: sle_07310.
(2) ADP-glucose <=> Amylose. Reaction R02421. No gene is listed for this step.
(3) Amylose <=> Starch (R02110, EC 2.4.1.18). Catalysed by 1,4-alpha-glucan branching enzyme: sle_22170, sle_65320.
(4) Starch <=> Maltodextrin. Starch + n H2O <=> (n+1) Maltodextrin (R11261, EC 3.2.1.68). Catalysed by isoamylase: sle_15940, sle_22080, sle_65380.
(5) Maltodextrin <=> 1-alpha-D-[(1->4)-alpha-D-Glucosyl](n-1)-alpha-D-glucopyranoside (R01824, EC 5.4.99.15). Catalysed by (1->4)-alpha-D-glucan 1-alpha-D-glucosylmutase: sle_15960.
(6) 1-alpha-D-[(1->4)-alpha-D-Glucosyl](n-1)-alpha-D-glucopyranoside <=> alpha,alpha-Trehalose. 1-alpha-D-[(1->4)-alpha-D-Glucosyl](n-1)-alpha-D-glucopyranoside + H2O <=> alpha,alpha-Trehalose + Maltodextrin (R11256, EC 3.2.1.141). Catalysed by maltooligosyltrehalose trehalohydrolase: sle_16020.

[Pantothenate biosynthesis, valine/L-aspartate => pantothenate (module M00119, partly present)]
(1) L-Valine <=> 3-Methyl-2-oxobutanoic acid. Reaction R01214 (sle_21300, sle_55630), as in step 5 of module M00019.
(2) 3-Methyl-2-oxobutanoic acid <=> 2-Dehydropantoate. 5,10-Methylenetetrahydrofolate + 3-Methyl-2-oxobutanoic acid + H2O <=> Tetrahydrofolate + 2-Dehydropantoate (R01226, EC 2.1.2.11). Catalysed by 3-methyl-2-oxobutanoate hydroxymethyltransferase: sle_49150.
(3) 2-Dehydropantoate <=> (R)-Pantoate. Reaction R02472. No gene is listed for this step.
(4) New starting compound: L-Aspartate <=> beta-Alanine. L-Aspartate <=> beta-Alanine + CO2 (R00489, EC 4.1.1.11). Catalysed by aspartate 1-decarboxylase: sle_07380.
(5) (R)-Pantoate + beta-Alanine <=> Pantothenate. ATP + (R)-Pantoate + beta-Alanine <=> AMP + Diphosphate + Pantothenate (R02473, EC 6.3.2.1). Catalysed by pantoate--beta-alanine ligase: sle_32070.

[Phenylalanine biosynthesis, chorismate => phenylpyruvate => phenylalanine (module M00024, partly present)]
(1) Chorismate <=> Prephenate (R01715, EC 5.4.99.5). Catalysed by chorismate mutase: sle_51180; chorismate mutase: sle_28900; chorismate mutase: sle_53690.
(2) Prephenate <=> Phenylpyruvate. Prephenate <=> Phenylpyruvate + H2O + CO2 (R01373, EC 4.2.1.51). Catalysed by prephenate dehydratase: sle_36650.
(3) Phenylpyruvate <=> L-Phenylalanine. L-Phenylalanine + 2-Oxoglutarate <=> Phenylpyruvate + L-Glutamate (R00694, EC 2.6.1.1, 2.6.1.9). Catalysed by aspartate aminotransferase: sle_29920; histidinol-phosphate aminotransferase: sle_36490, sle_50880, sle_52740.

[dTDP-L-megosamine biosynthesis (module M00800, partly present)]
(1) dTDP-4-oxo-6-deoxy-D-glucose <=> dTDP-3,4-dioxo-2,6-dideoxy-D-glucose. dTDP-4-oxo-6-deoxy-D-glucose <=> dTDP-3,4-dioxo-2,6-dideoxy-D-glucose + H2O (R05518, EC 4.2.1.159). Catalysed by dTDP-4-dehydro-6-deoxy-alpha-D-glucopyranose 2,3-dehydratase: sle_09630.
(2) dTDP-3,4-dioxo-2,6-dideoxy-D-glucose <=> dTDP-3-amino-2,3,6-trideoxy-4-keto-D-glucose. dTDP-3,4-dioxo-2,6-dideoxy-D-glucose + L-Glutamate <=> dTDP-3-amino-2,3,6-trideoxy-4-keto-D-glucose + 2-Oxoglutarate (R06631, EC 2.6.1.-). Catalysed by dTDP-3-amino-2,3,6-trideoxy-4-keto-D-glucose/dTDP-3-amino-3,4,6-trideoxy-alpha-D-glucose/dTDP-2,6-dideoxy-D-kanosamine transaminase: sle_09260.
(3) dTDP-3-amino-2,3,6-trideoxy-4-keto-D-glucose <=> dTDP-3-N,N-dimethylamino-2,3,6-trideoxy-4-keto-D-glucose. Reaction R11045. No gene is listed for this step.
(4) dTDP-3-N,N-dimethylamino-2,3,6-trideoxy-4-keto-D-glucose <=> dTDP-3-N,N-dimethylamino-4-oxo-2,3,6-trideoxy-L-allose (R11046, EC 5.1.3.-). Catalysed by 5-epimerase: sle_09270.
(5) dTDP-3-N,N-dimethylamino-4-oxo-2,3,6-trideoxy-L-allose <=> dTDP-L-megosamine. Reaction R11047. No gene is listed for this step.

[Ergothioneine biosynthesis, bacteria, histidine => ergothioneine (module M01062, partly present)]
(1) L-Glutamate + L-Cysteine => gamma-L-Glutamyl-L-cysteine. ATP + L-Glutamate + L-Cysteine <=> ADP + Orthophosphate + gamma-L-Glutamyl-L-cysteine (R00894, EC 6.3.2.2). Catalysed by glutamate---cysteine ligase: sle_06830.
(2) New starting compound: L-Histidine => Hercynine. L-Histidine + 3 S-Adenosyl-L-methionine + H+ <=> Hercynine + 3 S-Adenosyl-L-homocysteine (R01169, EC 2.1.1.44). Catalysed by L-histidine Nalpha-methyltransferase: sle_06860.
(3) gamma-L-Glutamyl-L-cysteine + Hercynine => gamma-L-Glutamyl-S-(hercyn-2-yl)-L-cysteine S-oxide. Hercynine + gamma-L-Glutamyl-L-cysteine + Oxygen <=> gamma-L-Glutamyl-S-(hercyn-2-yl)-L-cysteine S-oxide + H2O (R11013, EC 1.14.99.50). Catalysed by gamma-glutamyl hercynylcysteine S-oxide synthase: sle_06840.
(4) gamma-L-Glutamyl-S-(hercyn-2-yl)-L-cysteine S-oxide => S-(Hercyn-2-yl)-L-cysteine S-oxide. gamma-L-Glutamyl-S-(hercyn-2-yl)-L-cysteine S-oxide + H2O <=> S-(Hercyn-2-yl)-L-cysteine S-oxide + L-Glutamate (R11021, EC 3.5.1.118). Catalysed by gamma-glutamyl hercynylcysteine S-oxide hydrolase: sle_06850.
(5) S-(Hercyn-2-yl)-L-cysteine S-oxide => Ergothioneine. Reaction R11023. No gene is listed for this step.

[Neocarzinostatin naphthoate moiety biosynthesis, malonyl-CoA => 2-hydroxy-5-methyl-1-naphthoate => 2-hydroxy-7-methoxy-5-methyl-1-naphthoyl-CoA (module M00830, partly present)]
(1) Malonyl-CoA <=> 2-Hydroxy-5-methyl-1-naphthoate. Reaction R11125. No gene is listed for this step.
(2) 2-Hydroxy-5-methyl-1-naphthoate <=> 2,7-Dihydroxy-5-methyl-1-naphthoate. 2-Hydroxy-5-methyl-1-naphthoate + 2 Reduced ferredoxin + 2 H+ + Oxygen <=> 2,7-Dihydroxy-5-methyl-1-naphthoate + 2 Oxidized ferredoxin + H2O (R10796, EC 1.14.15.31). Catalysed by 2-hydroxy-5-methyl-1-naphthoate 7-hydroxylase: sle_03480, sle_12110, sle_62170.
(3) 2,7-Dihydroxy-5-methyl-1-naphthoate <=> 2-Hydroxy-7-methoxy-5-methyl-1-naphthoate. S-Adenosyl-L-methionine + 2,7-Dihydroxy-5-methyl-1-naphthoate <=> S-Adenosyl-L-homocysteine + 2-Hydroxy-7-methoxy-5-methyl-1-naphthoate (R10963, EC 2.1.1.303). Catalysed by 2,7-dihydroxy-5-methyl-1-naphthoate 7-O-methyltransferase: sle_66100.
(4) 2-Hydroxy-7-methoxy-5-methyl-1-naphthoate <=> 2-Hydroxy-7-methoxy-5-methyl-1-naphthoyl-CoA. Reaction R10771. No gene is listed for this step.

[dTDP-L-Rha biosynthesis, Glc-1P => dTDP-L-Rha (module M00793, partly present)]
(1) D-Glucose 1-phosphate <=> dTDP-glucose. dTTP + D-Glucose 1-phosphate <=> Diphosphate + dTDP-glucose (R02328, EC 2.7.7.24). Catalysed by glucose-1-phosphate thymidylyltransferase: sle_09600.
(2) dTDP-glucose <=> dTDP-4-oxo-6-deoxy-D-glucose. dTDP-glucose <=> dTDP-4-oxo-6-deoxy-D-glucose + H2O (R06513, EC 4.2.1.46). Catalysed by dTDP-glucose 4,6-dehydratase: sle_05130, sle_09620, sle_14990, sle_65640.
(3) dTDP-4-oxo-6-deoxy-D-glucose <=> dTDP-4-dehydro-beta-L-rhamnose. Reaction R06514. No gene is listed for this step.
